One subsystem of B22L (wtscott31/megasphaera-mjr8396c-gem), a genome-scale metabolic model of an organism or community that the file does not name: 3 reactions and 2 genes.

- ATP + L-Homoserine → H+ + ADP + O-Phospho-L-homoserine in the cytosol. ATP:L-homoserine O-phosphotransferase (EC 2.7.1.39), encoded by NZ_CP007443_1_1629.
- H2O + O-Phospho-L-homoserine ⇌ Phosphate + L-Threonine in the cytosol. O-phospho-L-homoserine phosphate-lyase (adding water;L-threonine-forming) (EC 4.2.3.1), encoded by NZ_CP007443_1_960.
- H2O + 4-(Phosphonooxy)-threonine ⇌ Phosphate + 4-Hydroxy-L-threonine in the cytosol. O-Phospho-4-hydroxy-L-threonine phospho-lyase (adding water) (EC 4.2.3.1), encoded by NZ_CP007443_1_960.

Subsystem: L-threonine biosynthesis